1262889.0 (lanl/friendlyNets): genome-scale metabolic model of Eubacterium sp. CAG:38
File 1262889.0.xml in the GitHub repository lanl/friendlyNets.

The model has 925 reactions, 920 metabolites and 607 genes. Metabolites by compartment: cytosol 846, extracellular space 74.
The model file names no subsystems; reactions are grouped by the subsystem or pathway that their identifiers have in BiGG, VMH, KEGG or MetaCyc, so a group may be only a fragment of its pathway.

Subsystems (reactions, genes):
- Reactions with no subsystem: 205, 167
- Transport: 81, 71
- Exchange and demand reactions: 77, 0
- Purine metabolism: 54, 38
- Pyrimidine metabolism: 40, 26
- Porphyrin and chlorophyll metabolism: 31, 21
- Fatty acid biosynthesis: 24, 13
- Phenylalanine, tyrosine and tryptophan biosynthesis: 18, 17
- Arginine and proline metabolism: 17, 15
- Cysteine and methionine metabolism: 16, 18
- Nicotinate and nicotinamide metabolism: 15, 12
- Lysine biosynthesis: 15, 10
- Alanine, aspartate and glutamate metabolism: 14, 25
- Glycine, serine and threonine metabolism: 14, 18
- Pantothenate and CoA biosynthesis: 13, 9
- Pentose and glucuronate interconversions: 13, 13
- Folate biosynthesis: 12, 7
- Terpenoid backbone biosynthesis: 12, 8
- Pentose phosphate pathway: 12, 15
- Ubiquinone and other terpenoid-quinone biosynthesis: 12, 5
- Glycolysis / Gluconeogenesis: 11, 13
- Amino sugar and nucleotide sugar metabolism: 11, 10
- Valine, leucine and isoleucine biosynthesis: 11, 9
- Histidine metabolism: 10, 10
- Thiamine metabolism: 10, 9
- One carbon pool by folate: 10, 9
- Riboflavin metabolism: 9, 5
- Galactose metabolism: 9, 9
- Starch and sucrose metabolism: 8, 9
- Peptidoglycan biosynthesis: 7, 5
- Propanoate metabolism: 7, 11
- Fructose and mannose metabolism: 6, 5
- Citrate cycle (TCA cycle): 6, 6
- Vitamin B6 metabolism: 6, 5
- biotin biosynthesis I: 6, 4
- Streptomycin biosynthesis: 5, 5
- Glycerophospholipid metabolism: 5, 2
- Glyoxylate and dicarboxylate metabolism: 5, 7
- Pyruvate metabolism: 5, 6
- Valine, leucine and isoleucine degradation: 4, 2
- Carbon fixation in photosynthetic organisms: 4, 3
- Phenylalanine metabolism: 3, 8
- Phosphonate and phosphinate metabolism: 3, 3
- Biotin metabolism: 3, 1
- superpathway of chorismate metabolism: 3, 1
- D-Glutamine and D-glutamate metabolism: 3, 3
- ubiquinol-8 biosynthesis (eukaryotic): 3, 0
- glycine biosynthesis II: 3, 0
- Methane metabolism: 2, 3
- Glycerolipid metabolism: 2, 4
- Taurine and hypotaurine metabolism: 2, 2
- Sulfur metabolism: 2, 4
- Nitrogen metabolism: 2, 2
- Butanoate metabolism: 2, 4
- ATP biosynthesis: 2, 15
- adenosylcobalamin biosynthesis II (aerobic): 2, 1
- D-Alanine metabolism: 2, 3
- beta-Alanine metabolism: 2, 2
- long-chain fatty acid activation: 2, 3
- thiazole biosynthesis II (aerobic bacteria): 2, 2
- L-methionine biosynthesis I: 2, 0
- 2-aminoethylphosphonate degradation III: 2, 0
- S-adenosyl-L-methionine cycle I: 1, 1
- (aminomethyl)phosphonate degradation: 1, 2
- 2-deoxy-D-glucose 6-phosphate degradation: 1, 2
- L-lysine biosynthesis I: 1, 1
- glycerol degradation I: 1, 1
- rubber biosynthesis: 1, 1
- glycerol degradation V: 1, 3
- Glutathione metabolism: 1, 2
- superpathway of methylglyoxal degradation: 1, 1
- ophiobolin F biosynthesis: 1, 1
- Benzoate degradation: 1, 1
- Lipopolysaccharide biosynthesis: 1, 2
- 9-decynoate biosynthesis: 1, 2
- sedoheptulose bisphosphate bypass: 1, 2
- thiamine diphosphate biosynthesis I (E. coli): 1, 1
- thiazole biosynthesis I (facultative anaerobic bacteria): 1, 1
- methylerythritol phosphate pathway I: 1, 1
- glycogen degradation I: 1, 2
- Lysine degradation: 1, 0
- Tryptophan metabolism: 1, 0
- L-lysine degradation VII: 1, 0
- poly(ribitol phosphate) wall teichoic acid biosynthesis I (B. subtilis): 1, 0
- enterobacterial common antigen biosynthesis: 1, 0
- trehalose biosynthesis I: 1, 0
- pyridoxal 5'-phosphate biosynthesis II: 1, 0
- L-cysteine degradation II: 1, 0

Biomass reaction biomass: 0.00719528 Mn2+ + 0.0251172 Phosphatidylglycerol dioctadecanoyl + 0.00309563 Stearoyllipoteichoic acid (n=24), linked, unsubstituted + 0.00309563 Stearoyllipoteichoic acid (n=24), linked, glucose substituted + 0.0251172 phosphatidylethanolamine dioctadecanoyl + 0.00719528 Heme + 0.0251172 Stearoylcardiolipin (B. subtilis) + 0.00309563 Stearoyllipoteichoic acid (n=24), linked, N-acetyl-D-glucosamine + 0.00309563 tcam + 0.00719528 GSH + 0.00719528 Menaquinone 8 + 0.00309563 Stearoyllipoteichoic acid (n=24), linked, D-alanine substituted + 0.00719528 Cl- + 0.00719528 2-Demethylmenaquinone 8 + 0.0116907 dGTP + 0.00719528 S-Adenosyl-L-methionine + 0.409331 Glycine + 0.176189 L-Phenylalanine + RNA transcription + Protein biosynthesis + 0.00719528 Siroheme + 0.161028 L-Proline + 0.00719528 Calomide + 0.00719528 Tetrahydrofolate + 0.00719528 FAD + 0.0544956 L-Tryptophan + 0.0151845 TTP + 0.0424026 GTP + 0.00309563 glycerol teichoic acid (n=45), linked, unsubstituted + 0.11104 L-Tyrosine + 0.186842 L-Threonine + 0.267561 L-Alanine + 0.00719528 Sulfate + 0.0261242 CTP + 0.261005 L-Glutamine + 41.2914 ATP + 0.00719528 NADP + 0.056954 L-Cysteine + 0.00719528 Fe2+ + 0.00719528 BIOT + 0.193398 L-Arginine + 0.00719528 Putrescine + 0.34746 L-Leucine + 0.00719528 UDP-N-acetylglucosamine + 0.00719528 CoA + 0.00719528 ACP + 0.00719528 Spermidine + 0.148326 L-Aspartate + 0.00719528 TPP + 0.00309563 glycerol teichoic acid (n=45), linked, D-ala substituted + 0.00719528 Mg + 0.00309563 Bactoprenyl diphosphate + 0.00719528 NAD + DNA replication + 0.261005 L-Glutamate + 0.00309563 Peptidoglycan polymer (n subunits) + 0.0151845 dATP + 0.00719528 FMN + 0.00719528 Ca2+ + 0.00719528 K+ + 0.216753 L-Serine + 0.00719528 Zn2+ + 0.307716 L-Valine + 0.148326 L-Asparagine + 41.257 H+ + 0.0819482 L-Histidine + 0.113498 L-Methionine + 0.0116907 dCTP + 0.00719528 Riboflavin + 0.270429 L-Isoleucine + 0.0282247 UTP + 0.00719528 5-Methyltetrahydrofolate + 0.00719528 fe3 + 0.323695 L-Lysine + 0.00719528 10-Formyltetrahydrofolate + 0.00309563 glycerol teichoic acid (n=45), linked, glucose substituted + 0.00719528 Ubiquinone-8 + 0.00719528 Co2+ + 0.00719528 Cu2+ + 0.00719528 Pyridoxal phosphate => 0.00719528 Cobinamide + 0.00719528 apo-ACP + Biomass + 41.2498 Phosphate + 0.00719528 Dimethylbenzimidazole + 41.257 ADP + 0.0123825 Peptidoglycan polymer (n-1 subunits) + 45.354 H2O + 0.184897 PPi